Vitamin B2 metabolism in Escherichia coli CB7326
Subsystem of AGORA2 Escherichia coli CB7326, a genome-scale metabolic model of Escherichia coli CB7326, version 2.01. It holds 15 reactions and 20 genes.

1. 3,4-Dihydroxy-2-butanone-4-phosphate synthase (DB4PS), EC 4.1.99.12
   D-ribulose 5-phosphate(2-) → 3,4-dihydroxy-2-butanone 4-phosphate + Formate + H+  (cytosol)
   Genes: 1005559.3.3840_6.peg

2. riboflavin synthase (RBFSa), EC 2.5.1.9
   4-(1-D-Ribitylamino)-5-aminouracil + 3,4-dihydroxy-2-butanone 4-phosphate → 6,7-Dimethyl-8-(1-D-ribityl)lumazine + 2 H2O + phosphate  (cytosol)
   Genes: 1005559.3.468_8.peg

3. riboflavin synthase (RBFSb), EC 2.5.1.9
   2 6,7-Dimethyl-8-(1-D-ribityl)lumazine → 4-(1-D-Ribitylamino)-5-aminouracil + Riboflavin  (cytosol)
   Genes: 1005559.3.2186_10.peg

4. Riboflavin Kinase (RBFK), EC 2.7.1.26
   ATP + Riboflavin → ADP + FMN + H+  (cytosol)
   Genes: 1005559.3.2_19_17.peg

5. Acid Phosphatase (FMN) (ACP1_FMN_), EC 3.1.3.2
   FMN + H2O → phosphate + Riboflavin  (cytosol)
   Genes: WP_000985542.1 or WP_000114286.1

6. FMN Adenylyltransferase (FMNAT), EC 2.7.7.2
   ATP + FMN + H+ → FAD + Diphosphate  (cytosol)
   Genes: 1005559.3.2_19_17.peg

7. FMN reductase (FMNRx), EC 1.5.1.29
   FMN + H+ + NADH → Reduced FMN + NAD+  (cytosol)
   Genes: WP_001028088.1 or ECCB7326_RS05435

8. diaminohydroxyphosphoribosylaminopryrimidine deaminase (25drapp) (DHPPDA2), EC 3.5.4.26
   2,5-Diamino-6-(ribosylamino)-4-(3H)-pyrimidinone 5-phosphate + H2O + H+ → 5-Amino-6-(5-phosphoribosylamino)uracil + Ammonium  (cytosol)
   Genes: 1005559.3.467_2_5.peg

9. 5-amino-6-(5-phosphoribosylamino)uracil reductase (APRAUR), EC 1.1.1.193
   5-Amino-6-(5-phosphoribosylamino)uracil + H+ + NADPH → 5-Amino-6-(5-phosphoribitylamino)uracil + NADP+  (cytosol)
   Genes: 1005559.3.467_2_5.peg

10. pyrimidine phosphatase (PMDPHT), EC 3.1.3.-
   5-Amino-6-(5-phosphoribitylamino)uracil + H2O → 4-(1-D-Ribitylamino)-5-aminouracil + phosphate  (cytosol)
   Genes: WP_001302045.1

11. Ferroxidase (FERO), EC 1.16.3.1
   4 Fe2+ + 4 H+ + O2 → 4 Fe3+ + 2 H2O  (cytosol)
   Genes: ECCB7326_RS04680

12. GTP cyclohydrolase II (GTPCII), EC 3.5.4.25
   GTP + 3 H2O → 2,5-Diamino-6-hydroxy-4-(5-phosphoribosylamino)-pyrimidine + Formate + 2 H+ + Diphosphate  (cytosol)
   Genes: 1005559.3.1793.peg

13. diaminohydroxyphosphoribosylaminopyrimidine deaminase (DHPPDA), EC 3.5.4.26
   2,5-Diamino-6-hydroxy-4-(5-phosphoribosylamino)-pyrimidine + H2O + H+ → 5-Amino-6-(5-phosphoribosylamino)uracil + Ammonium  (cytosol)
   Genes: (ECCB7326_RS02365 and ECCB7326_RS02365) or (WP_010917852.1 or ECCB7326_RS19345)

14. GTP diphosphokinase (GTPDPK), EC 2.7.6.5
   ATP + GTP → AMP + Guanosine 3-diphosphate 5-triphosphate + H+  (cytosol)
   Genes: ECCB7326_RS18740 or ECCB7326_RS23370 or WP_000226815.1

15. 5-Nucleotidase (dTMP) (NTD5_a), EC 3.1.3.35, 3.1.3.5, 3.1.3.89
   H2O + NMN → phosphate + N-Ribosylnicotinamide  (cytosol)
   Genes: ECCB7326_RS02705 or ECCB7326_RS25930

Genes: WP_000985542.1, WP_000114286.1, 1005559.3.467_2_5.peg, 1005559.3.3840_6.peg, ECCB7326_RS02365, WP_010917852.1, ECCB7326_RS19345, ECCB7326_RS04680, 1005559.3.2_19_17.peg, WP_001028088.1, ECCB7326_RS05435, 1005559.3.1793.peg, ECCB7326_RS18740, ECCB7326_RS23370, WP_000226815.1, ECCB7326_RS02705, ECCB7326_RS25930, WP_001302045.1, 1005559.3.468_8.peg, 1005559.3.2186_10.peg